One subsystem of EMBL GEMs Lactobacillus jensenii SNUV360, a genome-scale metabolic model of Lactobacillus jensenii SNUV360: 78 reactions and 32 genes.
The model file names no subsystems; reactions are grouped by the subsystem or pathway that their identifiers have in BiGG, VMH, KEGG or MetaCyc, so a group may be only a fragment of its pathway.

reaction | equation | compartment | EC | gene rule | PMID
2',3'-cyclic-nucleotide phosphodiesterase (UMP) (periplasm) | 2',3'-Cyclic UMP + H2O -> 3'-UMP + H+ | periplasm | 3.1.4.16 | BUE77_RS05545 [WP_006584576_1] | -
3'-nucleotidase (UMP) (periplasm) | 3'-UMP + H2O -> Phosphate + Uridine | periplasm | 3.1.3.6 | BUE77_RS05545 [WP_006584576_1] | -
2',3'-cyclic-nucleotide phosphodiesterase (CMP) (periplasm) | 2',3'-Cyclic CMP + H2O -> 3'-cmp + H+ | periplasm | 3.1.4.16 | BUE77_RS05545 [WP_006584576_1] | -
3'-nucleotidase (CMP) (periplasm) | 3'-cmp + H2O -> Cytidine + Phosphate | periplasm | 3.1.3.6 | BUE77_RS05545 [WP_006584576_1] | -
2',3'-cyclic-nucleotide phosphodiesterase (AMP) (periplasm) | 2',3'-Cyclic AMP + H2O -> 3'-AMP + H+ | periplasm | 3.1.4.16 | BUE77_RS05545 [WP_006584576_1] | -
3'-nucleotidase (AMP) (periplasm) | 3'-AMP + H2O -> Adenosine + Phosphate | periplasm | 3.1.3.6 | BUE77_RS05545 [WP_006584576_1] | -
2',3'-cyclic-nucleotide phosphodiesterase (GMP) (periplasm) | 2',3'-Cyclic GMP + H2O -> 3'-GMP + H+ | periplasm | 3.1.4.16 | BUE77_RS05545 [WP_006584576_1] | -
3'-nucleotidase (GMP) (periplasm) | 3'-GMP + H2O -> Guanosine + Phosphate | periplasm | 3.1.3.6 | BUE77_RS05545 [WP_006584576_1] | -
Adenylate kinase | AMP + ATP <-> 2 ADP | cytosol | 2.7.4.3 | BUE77_RS01975 [WP_006585185_1] | -
ADPribose diphosphatase | ADPribose + H2O -> AMP + 2 H+ + Alpha-D-Ribose 5-phosphate | cytosol | 3.6.1.13 | BUE77_RS05815 [WP_006584532_1] | -
Adenine phosphoribosyltransferase | Adenine + 5-Phospho-alpha-D-ribose 1-diphosphate -> AMP + Diphosphate | cytosol | 2.4.2.8 | BUE77_RS03980 [WP_006584865_1] or purR [WP_006585266_1] | -
ATP amine hydrolysis (spontaneous) | ATP + H+ + H2O -> ITP + Ammonium | cytosol | 3.5.4.18 | none (spontaneous) | -
Nucleoside-triphosphatase (ITP) | H2O + ITP -> H+ + IDP + Phosphate | cytosol | 3.6.1.5 | rsgA [WP_006584913_1] | -
Nucleoside triphosphate pyrophosphorylase (itp) | H2O + ITP -> H+ + IMP + Diphosphate | cytosol | 3.6.1.8 | BUE77_RS06975 [WP_006588240_1] | -
Cytosine deaminase | Cytosine + H+ + H2O -> Ammonium + Uracil | cytosol | 3.5.4.1 | tadA [WP_006588115_1] | -
Deoxyuridine phosphorylase | Deoxyuridine + Phosphate <-> 2-Deoxy-D-ribose 1-phosphate + Uracil | cytosol | 2.4.2.4 | - | -
Purine-nucleoside phosphorylase (Deoxyinosine) | Deoxyinosine + Phosphate <-> 2-Deoxy-D-ribose 1-phosphate + Hypoxanthine | cytosol | 2.4.2.4 | - | -
Hypoxanthine phosphoribosyltransferase (Hypoxanthine) | Hypoxanthine + 5-Phospho-alpha-D-ribose 1-diphosphate -> IMP + Diphosphate | cytosol | 2.4.2.8 | hpt [WP_006585044_1] | -
Uracil phosphoribosyltransferase | 5-Phospho-alpha-D-ribose 1-diphosphate + Uracil -> Diphosphate + UMP | cytosol | 2.4.2.9 | upp [WP_006584493_1] | -
5'-nucleotidase (UMP) | H2O + UMP -> Phosphate + Uridine | cytosol | 3.1.3.5 | BUE77_RS05545 [WP_006584576_1] or BUE77_RS00625 [WP_006585398_1] | -
Uridine kinase  ATPUridine | ATP + Uridine -> ADP + H+ + UMP | cytosol | 2.7.1.48 | WP_006585063.1 | -
UMP kinase | ATP + UMP <-> ADP + UDP | cytosol | 2.7.4.4 | cmk [WP_006584590_1] or pyrH [WP_006587904_1] | -
Uridine kinase (GTP:Uridine) | GTP + Uridine -> GDP + H+ + UMP | cytosol | 2.7.1.48 | WP_006585063.1 | -
Cytidylate kinase (CMP) | ATP + CMP <-> ADP + CDP | cytosol | 2.7.4.25 | cmk [WP_006584590_1] | -
Nucleoside-diphosphate kinase (ATP:CDP) | ATP + CDP <-> ADP + CTP | cytosol | 2.7.4.6 | ndk [WP_006585621_1] | -
Nucleoside-triphosphatase (CTP) | CTP + H2O -> CDP + H+ + Phosphate | cytosol | 3.6.1.5 | rsgA [WP_006584913_1] | -
Ribonucleoside-diphosphate reductase (CDP) | CDP + Reduced thioredoxin -> DCDP + H2O + Oxidized thioredoxin | cytosol | 1.17.4.1 | trxA [WP_006585701_1] | -
Cytidylate kinase (dCMP) | ATP + DCMP <-> ADP + DCDP | cytosol | 2.7.4.25 | cmk [WP_006584590_1] | -
Nucleoside-diphosphate kinase (ATP:dCDP) | ATP + DCDP <-> ADP + DCTP | cytosol | 2.7.4.6 | ndk [WP_006585621_1] | -
Nucleoside triphosphate pyrophosphorylase (dctp) | DCTP + H2O -> DCMP + H+ + Diphosphate | cytosol | 3.6.1.65 | BUE77_RS01660 [WP_006587805_1] | -
5'-nucleotidase (dCMP) | DCMP + H2O -> Deoxycytidine + Phosphate | cytosol | 3.1.3.89 | BUE77_RS05545 [WP_006584576_1] | -
Deoxycytidine deaminase | Deoxycytidine + H+ + H2O -> Deoxyuridine + Ammonium | cytosol | 3.5.4.5 | cdd [WP_006584808_1] | -
Deoxyuridine kinase (ATP:Deoxyuridine) | ATP + Deoxyuridine -> ADP + DUMP + H+ | cytosol | 2.7.1.21 | BUE77_RS06095 [WP_006588374_1] | -
5'-nucleotidase (dUMP) | DUMP + H2O -> Deoxyuridine + Phosphate | cytosol | 3.1.3.89 | BUE77_RS05545 [WP_006584576_1] or BUE77_RS00625 [WP_006585398_1] | -
Thymidylate synthase | DUMP + 5,10-Methylenetetrahydrofolate -> 7,8-Dihydrofolate + DTMP | cytosol | 2.1.1.45 | BUE77_RS04115 [WP_006584845_1] | -
DTMP kinase | ATP + DTMP <-> ADP + DTDP | cytosol | 2.7.4.9 | tmk [WP_006585139_1] | -
Nucleoside-diphosphate kinase (ATP:dTDP) | ATP + DTDP <-> ADP + DTTP | cytosol | 2.7.4.6 | ndk [WP_006585621_1] | -
5'-nucleotidase (dTMP) | DTMP + H2O -> Phosphate + Thymidine | cytosol | 3.1.3.89 | BUE77_RS05545 [WP_006584576_1] or BUE77_RS00625 [WP_006585398_1] | -
Thymidine kinase (ATP:thymidine) | ATP + Thymidine -> ADP + DTMP + H+ | cytosol | 2.7.1.21 | BUE77_RS06095 [WP_006588374_1] | -
Uridylate kinase (dUMP) | ATP + DUMP <-> ADP + DUDP | cytosol | 2.7.4.9 | cmk [WP_006584590_1] or tmk [WP_006585139_1] or pyrH [WP_006587904_1] | -
Nucleoside-diphosphate kinase (ATP:dUDP) | ATP + DUDP <-> ADP + DUTP | cytosol | 2.7.4.6 | ndk [WP_006585621_1] | -
DUTP diphosphatase | DUTP + H2O -> DUMP + H+ + Diphosphate | cytosol | 3.6.1.23 | BUE77_RS02110 [WP_006585163_1] | -
Nucleoside triphosphate pyrophosphorylase (ctp) | CTP + H2O -> CMP + H+ + Diphosphate | cytosol | 3.6.1.8 | BUE77_RS01660 [WP_006587805_1] | -
Ribonucleoside triphosphate reductase  CTP | CTP + Reduced thioredoxin -> DCTP + H2O + Oxidized thioredoxin | cytosol | 1.17.4.2 | nrdD [WP_006585303_1] | -
Deoxyadenylate kinase | ATP + DAMP <-> ADP + DADP | cytosol | 2.7.4.3 | BUE77_RS04555 [WP_006584769_1] or BUE77_RS01975 [WP_006585185_1] | -
Nucleoside-diphosphate kinase (ATP:dADP) | ATP + DADP <-> ADP + DATP | cytosol | 2.7.4.6 | ndk [WP_006585621_1] | -
Deoxyguanylate kinase (dGMP:ATP) | ATP + DGMP <-> ADP + DGDP | cytosol | 2.7.4.8 | gmk [WP_006584917_1] or BUE77_RS07630 [WP_006585617_1] | -
Nucleoside-diphosphate kinase (ATP:dGDP) | ATP + DGDP <-> ADP + DGTP | cytosol | 2.7.4.6 | ndk [WP_006585621_1] | -
GTP amine hydrolysis (spontaneous) | GTP + H+ + H2O -> Ammonium + XTP | cytosol | - | none (spontaneous) | -
Nucleoside triphosphate pyrophosphorylase (xtp) | H2O + XTP -> H+ + Diphosphate + Xanthosine 5'-phosphate | cytosol | 3.6.1.66 | BUE77_RS06975 [WP_006588240_1] | -
5'-nucleotidase (XMP) | H2O + Xanthosine 5'-phosphate -> Phosphate + Xanthosine | cytosol | 3.1.3.5 | BUE77_RS05545 [WP_006584576_1] | -
Xanthosine hydrolase | H2O + Xanthosine -> D-Ribose + Xanthine | cytosol | 3.2.2.1 | BUE77_RS02835 [WP_006587983_1] | -
Xanthine phosphoribosyltransferase | 5-Phospho-alpha-D-ribose 1-diphosphate + Xanthine -> Diphosphate + Xanthosine 5'-phosphate | cytosol | 2.4.2.8 | BUE77_RS01595 [WP_006587814_1] | -
Guanine phosphoribosyltransferase | Guanine + 5-Phospho-alpha-D-ribose 1-diphosphate -> GMP + Diphosphate | cytosol | 2.4.2.8 | BUE77_RS03980 [WP_006584865_1] or hpt [WP_006585044_1] | -
Guanylate kinase (GMP:ATP) | ATP + GMP <-> ADP + GDP | cytosol | 2.7.4.8 | gmk [WP_006584917_1] or BUE77_RS07630 [WP_006585617_1] | -
5'-nucleotidase (GMP) | GMP + H2O -> Guanosine + Phosphate | cytosol | 3.1.3.5 | BUE77_RS05545 [WP_006584576_1] | -
Guanosine kinase | ATP + Guanosine -> ADP + GMP + H+ | cytosol | 2.7.1.73 | - | -
Nucleoside-diphosphate kinase (ATP:GDP) | ATP + GDP <-> ADP + GTP | cytosol | 2.7.4.6 | ndk [WP_006585621_1] | -
Nucleoside-diphosphate kinase (ATP:UDP) | ATP + UDP <-> ADP + UTP | cytosol | 2.7.4.6 | ndk [WP_006585621_1] | -
Ribonucleoside triphosphate reductase  UTP | Reduced thioredoxin + UTP -> DUTP + H2O + Oxidized thioredoxin | cytosol | 1.17.4.2 | nrdD [WP_006585303_1] | -
Nicotinate-nucleotide adenylyltransferase | ATP + H+ + Nicotinate D-ribonucleotide <-> Deamino-NAD+ + Diphosphate | cytosol | 2.7.7.18 | BUE77_RS06395 [WP_006584440_1] | -
5'-nucleotidase (CMP) | CMP + H2O -> Cytidine + Phosphate | cytosol | 3.1.3.91 | BUE77_RS05545 [WP_006584576_1] | -
Cytidine deaminase | Cytidine + H+ + H2O -> Ammonium + Uridine | cytosol | 3.5.4.5 | cdd [WP_006584808_1] | -
ATP:cytidine 5'-phosphotransferase | ATP + Cytidine -> ADP + CMP + H+ | cytosol | 2.7.1.48 | WP_006585063.1 | -
Cytidine kinase (GTP) | Cytidine + GTP -> CMP + GDP + H+ | cytosol | 2.7.1.48 | WP_006585063.1 | -
5'-nucleotidase (dAMP) | DAMP + H2O -> Deoxyadenosine + Phosphate | cytosol | 3.1.3.89 | BUE77_RS05545 [WP_006584576_1] | -
Deoxyadenosine deaminase | Deoxyadenosine + H+ + H2O -> Deoxyinosine + Ammonium | cytosol | 3.5.4.4 | add [WP_006585078_1] | -
5'-nucleotidase (AMP) | AMP + H2O -> Adenosine + Phosphate | cytosol | 3.1.3.5 | BUE77_RS05545 [WP_006584576_1] | -
Adenosine deaminase | Adenosine + H+ + H2O -> Inosine + Ammonium | cytosol | 3.5.4.4 | add [WP_006585078_1] | -
Inosine hydrolase | H2O + Inosine -> Hypoxanthine + D-Ribose | cytosol | 3.2.2.8 | BUE77_RS05595 [WP_006584567_1] or BUE77_RS02835 [WP_006587983_1] | -
Adenosine kinase | Adenosine + ATP -> ADP + AMP + H+ | cytosol | 2.7.1.74 | BUE77_RS00915 [WP_006585358_1] | -
5'-nucleotidase (dGMP) | DGMP + H2O -> Deoxyguanosine + Phosphate | cytosol | 3.1.3.89 | BUE77_RS05545 [WP_006584576_1] | -
Nucleoside-triphosphatase (GTP) | GTP + H2O -> GDP + H+ + Phosphate | cytosol | 3.6.5.6 | rsgA [WP_006584913_1] | -
Ribonucleoside-diphosphate reductase (ADP) | ADP + Reduced thioredoxin -> DADP + H2O + Oxidized thioredoxin | cytosol | 1.17.4.1 | trxA [WP_006585701_1] | -
Ribonucleoside-diphosphate reductase (GDP) | GDP + Reduced thioredoxin -> DGDP + H2O + Oxidized thioredoxin | cytosol | 1.17.4.1 | trxA [WP_006585701_1] | -
Ribonucleoside-diphosphate reductase (UDP) | Reduced thioredoxin + UDP -> DUDP + H2O + Oxidized thioredoxin | cytosol | 1.17.4.1 | trxA [WP_006585701_1] | -
Ribonucleoside triphosphate reductase  ATP | ATP + Reduced thioredoxin -> DATP + H2O + Oxidized thioredoxin | cytosol | 1.17.4.2 | nrdD [WP_006585303_1] | -
Ribonucleoside triphosphate reductase  GTP | GTP + Reduced thioredoxin -> DGTP + H2O + Oxidized thioredoxin | cytosol | 1.17.4.2 | nrdD [WP_006585303_1] | -

Subsystem: Nucleotide Salvage Pathway